purine deoxyribonucleosides degradation II in an organism or community that the file does not name
Subsystem of filtered-Reactions.tbl (DriesClose/Validation-PaRMMoSaHN), a genome-scale metabolic model of an organism or community that the file does not name. It holds 11 reactions and 1 gene.

1. Adenosine:phosphate alpha-D-ribosyltransferase, EC 2.4.2.1
   Phosphate + Adenosine <=> Adenine + Ribose 1-phosphate  (cytosol)
   Genes: KMAKEL_05730
   KEGG R01561; MetaNetX MNXR103343

2. Deoxyadenosine:orthophosphate ribosyltransferase, EC 2.4.2.1
   Phosphate + Deoxyadenosine <=> Adenine + deoxyribose-1-phosphate  (cytosol)
   Genes: KMAKEL_05730
   KEGG R02557; MetaNetX MNXR103344

3. Deoxyguanosine:orthophosphate ribosyltransferase, EC 2.4.2.1
   Phosphate + Deoxyguanosine <=> Guanine + deoxyribose-1-phosphate  (cytosol)
   Genes: KMAKEL_05730
   KEGG R01969; MetaNetX MNXR103346

4. guanosine:phosphate alpha-D-ribosyltransferase, EC 2.4.2.1
   Phosphate + Guanosine <=> Ribose 1-phosphate + Guanine  (cytosol)
   Genes: KMAKEL_05730
   KEGG R02147; MetaNetX MNXR103345

5. inosine:phosphate alpha-D-ribosyltransferase, EC 2.4.2.1
   Phosphate + Inosine <=> Ribose 1-phosphate + HYXN  (cytosol)
   Genes: KMAKEL_05730
   KEGG R01863; MetaNetX MNXR103347

6. Deoxyinosine:orthophosphate ribosyltransferase, EC 2.4.2.1
   Phosphate + Deoxyinosine <=> HYXN + deoxyribose-1-phosphate  (cytosol)
   Genes: KMAKEL_05730
   KEGG R02748; MetaNetX MNXR103348

7. deoxyuridine:orthophosphate 2-deoxy-D-ribosyltransferase, EC 2.4.2.1
   Phosphate + Deoxyuridine <=> Uracil + deoxyribose-1-phosphate  (cytosol)
   Genes: KMAKEL_05730
   KEGG R02484; MetaNetX MNXR97818

8. purine-nucleoside:phosphate ribosyltransferase, EC 2.4.2.1
   Phosphate + Nebularine <=> Ribose 1-phosphate + Purine  (cytosol)
   Genes: KMAKEL_05730
   KEGG R08368; MetaNetX MNXR103350

9. N-Ribosylnicotinamide:orthophosphate ribosyltransferase, EC 2.4.2.1
   Phosphate + N-Ribosylnicotinamide => H+ + Ribose 1-phosphate + Nicotinamide  (cytosol)
   Genes: KMAKEL_05730
   KEGG R02294; MetaNetX MNXR103048

10. Nicotinate D-ribonucleoside:orthophosphate ribosyltransferase, EC 2.4.2.1
   Phosphate + Nicotinate D-ribonucleoside => H+ + Ribose 1-phosphate + Niacin  (cytosol)
   Genes: KMAKEL_05730
   KEGG R02295; MetaNetX MNXR102011

11. Xanthosine:orthophosphate ribosyltransferase, EC 2.4.2.1
   Phosphate + Xanthosine => Ribose 1-phosphate + XAN  (cytosol)
   Genes: KMAKEL_05730
   KEGG R02297; MetaNetX MNXR103349